GCA_001314995.1 (dienerlab/2026_strain_course): beta-alanine biosynthesis II
Organism: an organism or community that the file does not name
3 reactions and 1 gene.

reaction | equation | compartment | EC | gene rule | PMID
rxn00674_c0: Propanoate:CoA ligase (AMP-forming) | ATP + CoA + Propionate → H+ + AMP + PPi + Propionyl-CoA | cytosol | 6.2.1.17 | CP012938_1_3805 | -
rxn00986_c0: ATP:propanoate adenylyltransferase | ATP + Propionate → PPi + Propionyladenylate | cytosol | 6.2.1.17 | CP012938_1_3805 | -
rxn00675_c0: Propionyladenylate:CoA propionyltransferase | CoA + Propionyladenylate → H+ + AMP + Propionyl-CoA | cytosol | 6.2.1.17 | CP012938_1_3805 | -